Synthesis and degradation of ketone bodies in Escherichia coli O157:H7 (strain EC4115 / EHEC)
Subsystem of Path2Models BMID000000141742, a genome-scale metabolic model of Escherichia coli O157:H7 (strain EC4115 / EHEC). It holds 1 reaction and 1 gene.
The model assigns no subsystems; reactions are grouped by the KEGG pathway of their KEGG reaction, so a group may be only a fragment of its pathway. Arrows are two-way because the pipeline did not curate directions.

- CoA + acetoacetyl-CoA(4-) <-> 2 acetyl-CoA(4-) in the intracellular. Acetyl-CoA:acetyl-CoA C-acetyltransferase (EC 2.3.1.16, 2.3.1.9), encoded by ECH74115_4113.